Nucleotide excision repair - Cutibacterium acnes TypeIA2 P.acn33
KEGG pathway paz03420
Organism: Cutibacterium acnes TypeIA2 P.acn33 (Prokaryotes > Bacteria > Actinomycetota > Cutibacterium)
Projected from a reference pathway through KEGG orthologs, so not all of it need apply to this organism.
Class: Genetic Information Processing > Replication and repair

[Genes]
  TIA2EST2_02630: transcription-repair coupling factor [K03723; EC 5.6.2.4]
  uvrA (TIA2EST2_03985): excinuclease ABC subunit A [K03701]
  TIA2EST2_03965: excinuclease ABC subunit B [K03702]
  uvrC (TIA2EST2_04005): excinuclease ABC subunit C [K03703]
  TIA2EST2_06470: UvrD/REP helicase [K03657; EC 5.6.2.4]
  TIA2EST2_08550: ATP-dependent DNA helicase PcrA [K03657; EC 5.6.2.4]
  TIA2EST2_06445: DNA helicase II-like protein [K03657; EC 5.6.2.4]
  TIA2EST2_03835: DNA polymerase I [K02335; EC 2.7.7.7]
  TIA2EST2_07895: DNA ligase (NAD(+)) [K01972; EC 6.5.1.2]
  TIA2EST2_02275: DEAD/DEAH box helicase [K10843; EC 5.6.2.4]
